A KEGG organism pathway
Organism: Cyanobacterium sp. IPPAS B-1200 (Prokaryotes > Bacteria > Cyanobacteriota > Cyanobacterium)
Projected from a reference pathway through KEGG orthologs, so not all of it need apply to this organism.
Only part of this genome's gene assignments is listed here.

Reactions:
* L-Tyrosine => L-Tyrosyl-tRNA(Tyr). ATP + L-Tyrosine + tRNA(Tyr) <=> AMP + Diphosphate + L-Tyrosyl-tRNA(Tyr) (R02918, EC 6.1.1.1). Catalysed by tyrosyl-tRNA synthetase: tyrS (A5482_013880).
* L-Alanine => L-Alanyl-tRNA. ATP + L-Alanine + tRNA(Ala) <=> AMP + Diphosphate + L-Alanyl-tRNA (R03038, EC 6.1.1.7). Catalysed by alanyl-tRNA synthetase: alaS (A5482_013795).
* L-Arginine => L-Arginyl-tRNA(Arg). ATP + L-Arginine + tRNA(Arg) <=> AMP + Diphosphate + L-Arginyl-tRNA(Arg) (R03646, EC 6.1.1.19). Catalysed by arginyl-tRNA synthetase: argS (A5482_005405).
* L-Asparagine => L-Asparaginyl-tRNA(Asn). ATP + L-Asparagine + tRNA(Asn) <=> AMP + Diphosphate + L-Asparaginyl-tRNA(Asn) (R03648, EC 6.1.1.22). Catalysed by asparaginyl-tRNA synthetase: asnS (A5482_011070).
* L-Asparaginyl-tRNA(Asn) => L-Aspartyl-tRNA(Asn). L-Asparaginyl-tRNA(Asn) + L-Glutamate + Orthophosphate + ADP <=> L-Aspartyl-tRNA(Asn) + L-Glutamine + ATP + H2O (R04212, EC 6.3.5.6). Catalysed by aspartyl-tRNA(Asn)/glutamyl-tRNA(Gln) amidotransferase subunit A: gatA (A5482_004970); aspartyl-tRNA(Asn)/glutamyl-tRNA(Gln) amidotransferase subunit B: gatB (A5482_003435); aspartyl-tRNA(Asn)/glutamyl-tRNA(Gln) amidotransferase subunit C: gatC (A5482_003450).
* L-Cysteine => L-Cysteinyl-tRNA(Cys). ATP + L-Cysteine + tRNA(Cys) <=> AMP + Diphosphate + L-Cysteinyl-tRNA(Cys) (R03650, EC 6.1.1.16). Catalysed by cysteinyl-tRNA synthetase: cysS (A5482_007360).
* Glutaminyl-tRNA => L-Glutamyl-tRNA(Gln). Glutaminyl-tRNA + L-Glutamate + Orthophosphate + ADP <=> L-Glutamyl-tRNA(Gln) + L-Glutamine + ATP + H2O (R03905, EC 6.3.5.7). Catalysed by aspartyl-tRNA(Asn)/glutamyl-tRNA(Gln) amidotransferase subunit A: gatA; aspartyl-tRNA(Asn)/glutamyl-tRNA(Gln) amidotransferase subunit B: gatB; aspartyl-tRNA(Asn)/glutamyl-tRNA(Gln) amidotransferase subunit C: gatC.
* Glycine => Glycyl-tRNA(Gly). ATP + Glycine + tRNA(Gly) <=> AMP + Diphosphate + Glycyl-tRNA(Gly) (R03654, EC 6.1.1.14). Catalysed by glycyl-tRNA synthetase alpha chain: glyQ (A5482_007005); glycyl-tRNA synthetase beta chain: glyS (A5482_012240).
* L-Histidine => L-Histidyl-tRNA(His). ATP + L-Histidine + tRNA(His) <=> AMP + Diphosphate + L-Histidyl-tRNA(His) (R03655, EC 6.1.1.21). Catalysed by histidyl-tRNA synthetase: hisS (A5482_013485).
* L-Isoleucine => L-Isoleucyl-tRNA(Ile). ATP + L-Isoleucine + tRNA(Ile) <=> AMP + Diphosphate + L-Isoleucyl-tRNA(Ile) (R03656, EC 6.1.1.5). Catalysed by isoleucyl-tRNA synthetase: ileS (A5482_007915).
* L-Leucine => L-Leucyl-tRNA. ATP + L-Leucine + tRNA(Leu) <=> AMP + Diphosphate + L-Leucyl-tRNA (R03657, EC 6.1.1.4). Catalysed by leucyl-tRNA synthetase: leuS (A5482_013760).
* L-Lysine => L-Lysyl-tRNA. ATP + L-Lysine + tRNA(Lys) <=> AMP + Diphosphate + L-Lysyl-tRNA (R03658, EC 6.1.1.6). Catalysed by lysyl-tRNA synthetase, class I: lysS (A5482_001700).
* L-Methionine => L-Methionyl-tRNA. ATP + L-Methionine + tRNA(Met) <=> AMP + Diphosphate + L-Methionyl-tRNA (R03659, EC 6.1.1.10). Catalysed by methionyl-tRNA synthetase: metG (A5482_000525).
* L-Methionyl-tRNA + 10-Formyltetrahydrofolate <=> Tetrahydrofolate + N-Formylmethionyl-tRNA (R03940, EC 2.1.2.9). Catalysed by methionyl-tRNA formyltransferase: fmt (A5482_001900).
* L-Phenylalanine => L-Phenylalanyl-tRNA(Phe). ATP + L-Phenylalanine + tRNA(Phe) <=> AMP + Diphosphate + L-Phenylalanyl-tRNA(Phe) (R03660, EC 6.1.1.20). Catalysed by phenylalanyl-tRNA synthetase alpha chain: pheS (A5482_013175); phenylalanyl-tRNA synthetase beta chain: pheT (A5482_001030).
* L-Proline => L-Prolyl-tRNA(Pro). ATP + L-Proline + tRNA(Pro) <=> AMP + Diphosphate + L-Prolyl-tRNA(Pro) (R03661, EC 6.1.1.15). Catalysed by prolyl-tRNA synthetase: proS (A5482_006575).
* L-Serine => L-Seryl-tRNA(Ser). ATP + L-Serine + tRNA(Ser) <=> AMP + Diphosphate + L-Seryl-tRNA(Ser) (R03662, EC 6.1.1.11). Catalysed by seryl-tRNA synthetase: serS (A5482_003565).
* L-Threonine => L-Threonyl-tRNA(Thr). ATP + L-Threonine + tRNA(Thr) <=> AMP + Diphosphate + L-Threonyl-tRNA(Thr) (R03663, EC 6.1.1.3). Catalysed by threonyl-tRNA synthetase: thrS (A5482_013830).
* L-Tryptophan => L-Tryptophanyl-tRNA(Trp). ATP + L-Tryptophan + tRNA(Trp) <=> AMP + Diphosphate + L-Tryptophanyl-tRNA(Trp) (R03664, EC 6.1.1.2). Catalysed by tryptophanyl-tRNA synthetase: trpS (A5482_002040).
* L-Aspartate => L-Aspartyl-tRNA(Asp). tRNA(Asp) + L-Aspartate + ATP <=> L-Aspartyl-tRNA(Asp) + Diphosphate + AMP (R05577, EC 6.1.1.12). Catalysed by aspartyl-tRNA synthetase: aspS (A5482_008155).
* L-Glutamate => L-Glutamyl-tRNA(Glu). tRNA(Glu) + L-Glutamate + ATP <=> L-Glutamyl-tRNA(Glu) + Diphosphate + AMP (R05578, EC 6.1.1.17). Catalysed by glutamyl-tRNA synthetase: gltX (A5482_001340).
* L-Serine => L-Seryl-tRNA(Sec). ATP + L-Serine + tRNA(Sec) <=> AMP + Diphosphate + L-Seryl-tRNA(Sec) (R08218, EC 6.1.1.11). Catalysed by seryl-tRNA synthetase: serS.

Other genes on the map:
* A5482_003715: tRNA-Asn [K14220]

The pathway described above: Aminoacyl-tRNA biosynthesis - Cyanobacterium sp. IPPAS B-1200
KEGG pathway cyr00970
Class: Genetic Information Processing > Translation
